Biosynthesis of secondary metabolites - Klebsiella pneumoniae Kp52.145 (part 1 of 3)
KEGG pathway kpnk01110
Organism: Klebsiella pneumoniae Kp52.145 (Prokaryotes > Bacteria > Enterobacteria > Klebsiella)
Genes are placed on KEGG's reference pathway by orthology. The organism may not use every step.
Class: Pathway map

## Heme biosynthesis, plants and bacteria, glutamate => heme (module M00121, complete in this genome)
Step 1: L-Glutamate <=> L-Glutamyl-tRNA(Glu). tRNA(Glu) + L-Glutamate + ATP <=> L-Glutamyl-tRNA(Glu) + Diphosphate + AMP (R05578, EC 6.1.1.17). Catalysed by glutamyl-tRNA synthetase: gltX (BN49_3964).
Step 2: L-Glutamyl-tRNA(Glu) <=> (S)-4-Amino-5-oxopentanoate. L-Glutamyl-tRNA(Glu) + NADPH + H+ <=> (S)-4-Amino-5-oxopentanoate + tRNA(Glu) + NADP+ (R04109, EC 1.2.1.70). Catalysed by glutamyl-tRNA reductase: hemA (BN49_3343).
Step 3: (S)-4-Amino-5-oxopentanoate <=> 5-Aminolevulinate. 5-Aminolevulinate <=> (S)-4-Amino-5-oxopentanoate (R02272, EC 5.4.3.8). Catalysed by glutamate-1-semialdehyde 2,1-aminomutase: hemL (BN49_4168).
Step 4: 5-Aminolevulinate <=> Porphobilinogen. 2 5-Aminolevulinate <=> Porphobilinogen + 2 H2O (R00036, EC 4.2.1.24). Catalysed by porphobilinogen synthase: hemB (BN49_1290), unnamed protein product (BN49_3556).
Step 5: Porphobilinogen <=> Hydroxymethylbilane. 4 Porphobilinogen + H2O <=> Hydroxymethylbilane + 4 Ammonia (R00084, EC 2.5.1.61). Catalysed by hydroxymethylbilane synthase: hemC (BN49_4559).
Step 6: Hydroxymethylbilane <=> Uroporphyrinogen III. Hydroxymethylbilane <=> Uroporphyrinogen III + H2O (R03165, EC 4.2.1.75). Catalysed by uroporphyrinogen-III synthase: hemD (BN49_4560).
Step 7: Uroporphyrinogen III <=> Coproporphyrinogen III. Uroporphyrinogen III <=> Coproporphyrinogen III + 4 CO2 (R03197, EC 4.1.1.37). Catalysed by uroporphyrinogen decarboxylase: hemE (BN49_4460).
Step 8: Coproporphyrinogen III <=> Protoporphyrinogen IX. Coproporphyrinogen III + Oxygen <=> Protoporphyrinogen IX + 2 CO2 + 2 H2O (R03220, EC 1.3.3.3). Catalysed by coproporphyrinogen III oxidase: hemF (BN49_3990). Alternatively: Coproporphyrinogen III + 2 S-Adenosyl-L-methionine <=> Protoporphyrinogen IX + 2 CO2 + 2 L-Methionine + 2 5'-Deoxyadenosine (R06895, EC 1.3.98.3). Catalysed by oxygen-independent coproporphyrinogen III oxidase: hemN (BN49_4687).
Step 9: Protoporphyrinogen IX <=> Protoporphyrin. Protoporphyrinogen IX + 3 Quinone <=> Protoporphyrin + 3 Hydroquinone (R09489, EC 1.3.5.3). Catalysed by menaquinone-dependent protoporphyrinogen oxidase: hemG (BN49_4495).
Step 10: Protoporphyrin <=> Heme. Protoporphyrin + Fe2+ <=> Heme + 2 H+ (R00310, EC 4.98.1.1). Catalysed by protoporphyrin/coproporphyrin ferrochelatase: hemH (BN49_1432).

## Valine/isoleucine biosynthesis, pyruvate => valine / 2-oxobutanoate => isoleucine (module M00019, complete in this genome)
Step 1: Pyruvate <=> (S)-2-Acetolactate. (S)-2-Acetolactate + CO2 <=> 2 Pyruvate (R00226, EC 2.2.1.6). Catalysed by acetolactate synthase I/II/III large subunit: ilvB (BN49_0033), unnamed protein product (BN49_1042), budB (BN49_3167), ilvI (BN49_4258), ilvG (BN49_4592); acetolactate synthase I/III small subunit: ilvN (BN49_0034), ilvH (BN49_4257); acetolactate synthase II small subunit: ilvM (BN49_4591).
Step 2: (S)-2-Acetolactate <=> 3-Hydroxy-3-methyl-2-oxobutanoic acid (R05071, EC 1.1.1.86). Catalysed by ketol-acid reductoisomerase: ilvC (BN49_4586).
Step 3: 3-Hydroxy-3-methyl-2-oxobutanoic acid <=> (R)-2,3-Dihydroxy-3-methylbutanoate. (R)-2,3-Dihydroxy-3-methylbutanoate + NADP+ <=> 3-Hydroxy-3-methyl-2-oxobutanoic acid + NADPH + H+ (R04440, EC 1.1.1.86). Catalysed by ketol-acid reductoisomerase: ilvC.
- Alternative to steps 2-3: (S)-2-Acetolactate => (R)-2,3-Dihydroxy-3-methylbutanoate. (R)-2,3-Dihydroxy-3-methylbutanoate + NADP+ <=> (S)-2-Acetolactate + NADPH + H+ (R04439, EC 1.1.1.86). Catalysed by ketol-acid reductoisomerase: ilvC.
Step 4: (R)-2,3-Dihydroxy-3-methylbutanoate <=> 3-Methyl-2-oxobutanoic acid. (R)-2,3-Dihydroxy-3-methylbutanoate <=> 3-Methyl-2-oxobutanoic acid + H2O (R04441, EC 4.2.1.9). Catalysed by dihydroxy-acid dehydratase: ilvD (BN49_4589).
Step 5: 3-Methyl-2-oxobutanoic acid <=> L-Valine. L-Valine + 2-Oxoglutarate <=> 3-Methyl-2-oxobutanoic acid + L-Glutamate (R01214, EC 2.6.1.42). Catalysed by branched-chain amino acid aminotransferase: ilvE (BN49_4590).
Step 6: New starting compound: 2-Oxobutanoate <=> (S)-2-Aceto-2-hydroxybutanoate. Pyruvate + 2-Oxobutanoate <=> (S)-2-Aceto-2-hydroxybutanoate + CO2 (R08648, EC 2.2.1.6). Catalysed by acetolactate synthase I/II/III large subunit: ilvB, unnamed protein product, budB, ilvI, ilvG; acetolactate synthase I/III small subunit: ilvN, ilvH; acetolactate synthase II small subunit: ilvM.
Step 7: (S)-2-Aceto-2-hydroxybutanoate <=> (R)-3-Hydroxy-3-methyl-2-oxopentanoate (R05069, EC 1.1.1.86). Catalysed by ketol-acid reductoisomerase: ilvC.
Step 8: (R)-3-Hydroxy-3-methyl-2-oxopentanoate <=> (R)-2,3-Dihydroxy-3-methylpentanoate. (R)-2,3-Dihydroxy-3-methylpentanoate + NADP+ <=> (R)-3-Hydroxy-3-methyl-2-oxopentanoate + NADPH + H+ (R05068, EC 1.1.1.86). Catalysed by ketol-acid reductoisomerase: ilvC.
Step 9: (R)-2,3-Dihydroxy-3-methylpentanoate <=> (S)-3-Methyl-2-oxopentanoic acid. (R)-2,3-Dihydroxy-3-methylpentanoate <=> (S)-3-Methyl-2-oxopentanoic acid + H2O (R05070, EC 4.2.1.9). Catalysed by dihydroxy-acid dehydratase: ilvD.
Step 10: (S)-3-Methyl-2-oxopentanoic acid <=> L-Isoleucine. L-Isoleucine + 2-Oxoglutarate <=> (S)-3-Methyl-2-oxopentanoic acid + L-Glutamate (R02199, EC 2.6.1.42). Catalysed by branched-chain amino acid aminotransferase: ilvE.

## Histidine biosynthesis, PRPP => histidine (module M00026, complete in this genome)
Step 1: 5-Phospho-alpha-D-ribose 1-diphosphate <=> 1-(5-Phospho-D-ribosyl)-ATP. 1-(5-Phospho-D-ribosyl)-ATP + Diphosphate <=> ATP + 5-Phospho-alpha-D-ribose 1-diphosphate (R01071, EC 2.4.2.17). Catalysed by ATP phosphoribosyltransferase: hisG (BN49_3692).
Step 2: 1-(5-Phospho-D-ribosyl)-ATP <=> Phosphoribosyl-AMP. 1-(5-Phospho-D-ribosyl)-ATP + H2O <=> Phosphoribosyl-AMP + Diphosphate (R04035, EC 3.6.1.31). Catalysed by phosphoribosyl-AMP cyclohydrolase / phosphoribosyl-ATP pyrophosphohydrolase: hisI (BN49_3699).
Step 3: Phosphoribosyl-AMP <=> 5-(5-Phospho-D-ribosylaminoformimino)-1-(5-phosphoribosyl)-imidazole-4-carboxamide. Phosphoribosyl-AMP + H2O <=> 5-(5-Phospho-D-ribosylaminoformimino)-1-(5-phosphoribosyl)-imidazole-4-carboxamide (R04037, EC 3.5.4.19). Catalysed by phosphoribosyl-AMP cyclohydrolase: hisI2 (BN49_3575); phosphoribosyl-AMP cyclohydrolase / phosphoribosyl-ATP pyrophosphohydrolase: hisI.
Step 4: 5-(5-Phospho-D-ribosylaminoformimino)-1-(5-phosphoribosyl)-imidazole-4-carboxamide <=> N-(5'-Phospho-D-1'-ribulosylformimino)-5-amino-1-(5''-phospho-D-ribosyl)-4-imidazolecarboxamide (R04640, EC 5.3.1.16). Catalysed by phosphoribosylformimino-5-aminoimidazole carboxamide ribotide isomerase: hisA (BN49_3697).
Step 5: N-(5'-Phospho-D-1'-ribulosylformimino)-5-amino-1-(5''-phospho-D-ribosyl)-4-imidazolecarboxamide <=> D-erythro-1-(Imidazol-4-yl)glycerol 3-phosphate. N-(5'-Phospho-D-1'-ribulosylformimino)-5-amino-1-(5''-phospho-D-ribosyl)-4-imidazolecarboxamide + L-Glutamine <=> D-erythro-1-(Imidazol-4-yl)glycerol 3-phosphate + 1-(5'-Phosphoribosyl)-5-amino-4-imidazolecarboxamide + L-Glutamate (R04558, EC 4.3.2.10). Catalysed by imidazole glycerol-phosphate synthase subunit HisF: hisF (BN49_3698); imidazole glycerol-phosphate synthase subunit HisH: hisH (BN49_3696).
Step 6: D-erythro-1-(Imidazol-4-yl)glycerol 3-phosphate <=> 3-(Imidazol-4-yl)-2-oxopropyl phosphate. D-erythro-1-(Imidazol-4-yl)glycerol 3-phosphate <=> 3-(Imidazol-4-yl)-2-oxopropyl phosphate + H2O (R03457, EC 4.2.1.19). Catalysed by imidazoleglycerol-phosphate dehydratase / histidinol-phosphatase: hisB (BN49_3695).
Step 7: 3-(Imidazol-4-yl)-2-oxopropyl phosphate <=> L-Histidinol phosphate. L-Histidinol phosphate + 2-Oxoglutarate <=> 3-(Imidazol-4-yl)-2-oxopropyl phosphate + L-Glutamate (R03243, EC 2.6.1.9). Catalysed by histidinol-phosphate aminotransferase: hisC (BN49_3694).
Step 8: L-Histidinol phosphate <=> L-Histidinol. L-Histidinol phosphate + H2O <=> L-Histidinol + Orthophosphate (R03013, EC 3.1.3.15). Catalysed by imidazoleglycerol-phosphate dehydratase / histidinol-phosphatase: hisB.
Step 9: L-Histidinol <=> L-Histidinal. L-Histidinol + NAD+ <=> L-Histidinal + NADH + H+ (R03012, EC 1.1.1.23). Catalysed by histidinol dehydrogenase: hisD (BN49_3693).
Step 10: L-Histidinal <=> L-Histidine. L-Histidinal + H2O + NAD+ <=> L-Histidine + NADH + H+ (R01163, EC 1.1.1.23). Catalysed by histidinol dehydrogenase: hisD.

## Riboflavin biosynthesis, plants and bacteria, GTP => riboflavin/FMN/FAD (module M00125, complete in this genome)
Step 1: GTP <=> 2,5-Diamino-6-(5-phospho-D-ribosylamino)pyrimidin-4(3H)-one. GTP + 4 H2O <=> Formate + 2,5-Diamino-6-(5-phospho-D-ribosylamino)pyrimidin-4(3H)-one + 2 Orthophosphate (R00425, EC 3.5.4.25). Catalysed by GTP cyclohydrolase II: ribA (BN49_2412).
Step 2: 2,5-Diamino-6-(5-phospho-D-ribosylamino)pyrimidin-4(3H)-one <=> 5-Amino-6-(5'-phosphoribosylamino)uracil. 2,5-Diamino-6-(5-phospho-D-ribosylamino)pyrimidin-4(3H)-one + H2O <=> 5-Amino-6-(5'-phosphoribosylamino)uracil + Ammonia (R03459, EC 3.5.4.26). Catalysed by diaminohydroxyphosphoribosylaminopyrimidine deaminase / 5-amino-6-(5-phosphoribosylamino)uracil reductase: ribD (BN49_1340).
Step 3: 5-Amino-6-(5'-phosphoribosylamino)uracil <=> 5-Amino-6-(5'-phospho-D-ribitylamino)uracil. 5-Amino-6-(5'-phospho-D-ribitylamino)uracil + NADP+ <=> 5-Amino-6-(5'-phosphoribosylamino)uracil + NADPH + H+ (R03458, EC 1.1.1.193). Catalysed by diaminohydroxyphosphoribosylaminopyrimidine deaminase / 5-amino-6-(5-phosphoribosylamino)uracil reductase: ribD.
Step 4: 5-Amino-6-(5'-phospho-D-ribitylamino)uracil <=> 5-Amino-6-(1-D-ribitylamino)uracil. 5-Amino-6-(5'-phospho-D-ribitylamino)uracil + H2O <=> 5-Amino-6-(1-D-ribitylamino)uracil + Orthophosphate (R07280, EC 3.1.3.104). Catalysed by FMN hydrolase / 5-amino-6-(5-phospho-D-ribitylamino)uracil phosphatase: unnamed protein product (BN49_1928); FMN hydrolase / 5-amino-6-(5-phospho-D-ribitylamino)uracil phosphatase: unnamed protein product (BN49_4552).
Step 5: New starting compound: D-Ribulose 5-phosphate <=> L-3,4-Dihydroxybutan-2-one 4-phosphate. D-Ribulose 5-phosphate <=> L-3,4-Dihydroxybutan-2-one 4-phosphate + Formate (R07281, EC 4.1.99.12). Catalysed by 3,4-dihydroxy 2-butanone 4-phosphate synthase: ribB (BN49_0654).
Step 6: 5-Amino-6-(1-D-ribitylamino)uracil + L-3,4-Dihydroxybutan-2-one 4-phosphate <=> 6,7-Dimethyl-8-(D-ribityl)lumazine. 5-Amino-6-(1-D-ribitylamino)uracil + L-3,4-Dihydroxybutan-2-one 4-phosphate <=> 6,7-Dimethyl-8-(D-ribityl)lumazine + 2 H2O + Orthophosphate (R04457, EC 2.5.1.78). Catalysed by 6,7-dimethyl-8-ribityllumazine synthase: ribH (BN49_1341).
Step 7: 6,7-Dimethyl-8-(D-ribityl)lumazine <=> Riboflavin. 2 6,7-Dimethyl-8-(D-ribityl)lumazine <=> Riboflavin + 5-Amino-6-(1-D-ribitylamino)uracil (R00066, EC 2.5.1.9). Catalysed by riboflavin synthase: ribE (BN49_3097).
Step 8: Riboflavin <=> FMN. ATP + Riboflavin <=> ADP + FMN (R00549, EC 2.7.1.26). Catalysed by riboflavin kinase / FMN adenylyltransferase: ribF (BN49_4321).
Step 9: FMN <=> FAD. ATP + FMN <=> Diphosphate + FAD (R00161, EC 2.7.7.2). Catalysed by riboflavin kinase / FMN adenylyltransferase: ribF.

## Menaquinone biosynthesis, chorismate (+ polyprenyl-PP) => menaquinol (module M00116, complete in this genome)
Step 1: Chorismate <=> Isochorismate (R01717, EC 5.4.4.2). Catalysed by isochorismate synthase: entC (BN49_1667); menaquinone-specific isochorismate synthase: unnamed protein product (BN49_3880).
Step 2: Isochorismate <=> 2-Succinyl-5-enolpyruvyl-6-hydroxy-3-cyclohexene-1-carboxylate. Isochorismate + 2-Oxoglutarate <=> 2-Succinyl-5-enolpyruvyl-6-hydroxy-3-cyclohexene-1-carboxylate + CO2 (R08165, EC 2.2.1.9). Catalysed by 2-succinyl-5-enolpyruvyl-6-hydroxy-3-cyclohexene-1-carboxylate synthase: menD (BN49_3879).
Step 3: 2-Succinyl-5-enolpyruvyl-6-hydroxy-3-cyclohexene-1-carboxylate <=> (1R,6R)-6-Hydroxy-2-succinylcyclohexa-2,4-diene-1-carboxylate. 2-Succinyl-5-enolpyruvyl-6-hydroxy-3-cyclohexene-1-carboxylate <=> (1R,6R)-6-Hydroxy-2-succinylcyclohexa-2,4-diene-1-carboxylate + Pyruvate (R08166, EC 4.2.99.20). Catalysed by 2-succinyl-6-hydroxy-2,4-cyclohexadiene-1-carboxylate synthase: menH (BN49_3878).
Step 4: (1R,6R)-6-Hydroxy-2-succinylcyclohexa-2,4-diene-1-carboxylate <=> 2-Succinylbenzoate. 2-Succinylbenzoate + H2O <=> (1R,6R)-6-Hydroxy-2-succinylcyclohexa-2,4-diene-1-carboxylate (R04031, EC 4.2.1.113). Catalysed by o-succinylbenzoate synthase: menC (BN49_3876).
Step 5: 2-Succinylbenzoate <=> 2-Succinylbenzoyl-CoA. ATP + 2-Succinylbenzoate + CoA <=> AMP + Diphosphate + 2-Succinylbenzoyl-CoA (R04030, EC 6.2.1.26). Catalysed by o-succinylbenzoate---CoA ligase: menE (BN49_3875).
Step 6: 2-Succinylbenzoyl-CoA <=> 1,4-Dihydroxy-2-naphthoyl-CoA. 2-Succinylbenzoyl-CoA <=> 1,4-Dihydroxy-2-naphthoyl-CoA + H2O (R07263, EC 4.1.3.36). Catalysed by naphthoate synthase: unnamed protein product (BN49_3877).
Step 7: 1,4-Dihydroxy-2-naphthoyl-CoA <=> 1,4-Dihydroxy-2-naphthoate. 1,4-Dihydroxy-2-naphthoyl-CoA + H2O <=> 1,4-Dihydroxy-2-naphthoate + CoA (R07262, EC 3.1.2.28). Catalysed by 1,4-dihydroxy-2-naphthoyl-CoA hydrolase: ydiI (BN49_3265).
Step 8: 1,4-Dihydroxy-2-naphthoate + all-trans-Polyprenyl diphosphate <=> Demethylmenaquinol. all-trans-Polyprenyl diphosphate + 1,4-Dihydroxy-2-naphthoate <=> Demethylmenaquinol + Diphosphate + CO2 (R10757, EC 2.5.1.74). Catalysed by 1,4-dihydroxy-2-naphthoate polyprenyltransferase: menA (BN49_4631).
Step 9: Demethylmenaquinol <=> Menaquinol. Demethylmenaquinol + S-Adenosyl-L-methionine <=> Menaquinol + S-Adenosyl-L-homocysteine (R09736, EC 2.1.1.163). Catalysed by demethylmenaquinone methyltransferase / 2-methoxy-6-polyprenyl-1,4-benzoquinol methylase: ubiE (BN49_4510).

## Ubiquinone biosynthesis, prokaryotes, chorismate (+ polyprenyl-PP) => ubiquinol (module M00117, complete in this genome)
Step 1: Chorismate <=> 4-Hydroxybenzoate. 4-Hydroxybenzoate + Pyruvate <=> Chorismate (R01302, EC 4.1.3.40). Catalysed by chorismate lyase: ubiC (BN49_5005).
Step 2: 4-Hydroxybenzoate + all-trans-Polyprenyl diphosphate <=> 4-Hydroxy-3-polyprenylbenzoate. all-trans-Polyprenyl diphosphate + 4-Hydroxybenzoate <=> 4-Hydroxy-3-polyprenylbenzoate + Diphosphate (R05000, EC 2.5.1.39). Catalysed by 4-hydroxybenzoate polyprenyltransferase: ubiA (BN49_5004).
Step 3: 4-Hydroxy-3-polyprenylbenzoate <=> 2-Polyprenylphenol. 2-Polyprenylphenol + CO2 <=> 4-Hydroxy-3-polyprenylbenzoate (R04985, EC 4.1.1.98). Catalysed by 4-hydroxy-3-polyprenylbenzoate decarboxylase: ubiD (BN49_4502); flavin prenyltransferase: pad1 (BN49_1028), ubiX (BN49_3918).
Step 4: 2-Polyprenylphenol <=> 2-Polyprenyl-6-hydroxyphenol. 2-Polyprenylphenol + NADPH + H+ + Oxygen <=> 2-Polyprenyl-6-hydroxyphenol + NADP+ + H2O (R08768, EC 1.14.13.240). Catalysed by 2-polyprenylphenol 6-hydroxylase: visC (BN49_0749).
Step 5: 2-Polyprenyl-6-hydroxyphenol <=> 2-Polyprenyl-6-methoxyphenol. 2-Polyprenyl-6-hydroxyphenol + S-Adenosyl-L-methionine <=> 2-Polyprenyl-6-methoxyphenol + S-Adenosyl-L-homocysteine (R08769, EC 2.1.1.222). Catalysed by 2-polyprenyl-6-hydroxyphenyl methylase / 3-demethylubiquinone-9 3-methyltransferase: ubiG (BN49_3857).
Step 6: 2-Polyprenyl-6-methoxyphenol <=> 2-Methoxy-6-all-trans-polyprenyl-1,4-benzoquinol. 2-Polyprenyl-6-methoxyphenol + Oxygen <=> 2-Methoxy-6-all-trans-polyprenyl-1,4-benzoquinol + H2O (R12658, EC 1.14.13.-). Catalysed by 2-octaprenyl-6-methoxyphenol hydroxylase: ubiH (BN49_0748).
Step 7: 2-Methoxy-6-all-trans-polyprenyl-1,4-benzoquinol <=> 5-Methoxy-2-methyl-3-(all-trans-polyprenyl)benzene-1,4-diol. S-Adenosyl-L-methionine + 2-Methoxy-6-all-trans-polyprenyl-1,4-benzoquinol <=> S-Adenosyl-L-homocysteine + 5-Methoxy-2-methyl-3-(all-trans-polyprenyl)benzene-1,4-diol (R09737, EC 2.1.1.201). Catalysed by demethylmenaquinone methyltransferase / 2-methoxy-6-polyprenyl-1,4-benzoquinol methylase: ubiE.
Step 8: 5-Methoxy-2-methyl-3-(all-trans-polyprenyl)benzene-1,4-diol <=> 3-Demethylubiquinol. 5-Methoxy-2-methyl-3-(all-trans-polyprenyl)benzene-1,4-diol + Reduced acceptor + Oxygen <=> 3-Demethylubiquinol + Acceptor + H2O (R12067, EC 1.14.99.60). Catalysed by 3-demethoxyubiquinol 3-hydroxylase: ubiF (BN49_1747).
Step 9: 3-Demethylubiquinol <=> Ubiquinol. S-Adenosyl-L-methionine + 3-Demethylubiquinol <=> S-Adenosyl-L-homocysteine + Ubiquinol (R12657, EC 2.1.1.64). Catalysed by 2-polyprenyl-6-hydroxyphenyl methylase / 3-demethylubiquinone-9 3-methyltransferase: ubiG.

## C5 isoprenoid biosynthesis, non-mevalonate pathway (module M00096, complete in this genome)
Step 1: D-Glyceraldehyde 3-phosphate + Pyruvate <=> 1-Deoxy-D-xylulose 5-phosphate. Pyruvate + D-Glyceraldehyde 3-phosphate <=> 1-Deoxy-D-xylulose 5-phosphate + CO2 (R05636, EC 2.2.1.7). Catalysed by 1-deoxy-D-xylulose-5-phosphate synthase: dxs (BN49_1346).
Step 2: 1-Deoxy-D-xylulose 5-phosphate <=> 2-C-Methyl-D-erythritol 4-phosphate. 2-C-Methyl-D-erythritol 4-phosphate + NADP+ <=> 1-Deoxy-D-xylulose 5-phosphate + NADPH + H+ (R05688, EC 1.1.1.267). Catalysed by 1-deoxy-D-xylulose-5-phosphate reductoisomerase: dxr (BN49_4151).
Step 3: 2-C-Methyl-D-erythritol 4-phosphate <=> 4-(Cytidine 5'-diphospho)-2-C-methyl-D-erythritol. 2-C-Methyl-D-erythritol 4-phosphate + CTP <=> 4-(Cytidine 5'-diphospho)-2-C-methyl-D-erythritol + Diphosphate (R05633, EC 2.7.7.60). Catalysed by 2-C-methyl-D-erythritol 4-phosphate cytidylyltransferase: ispD (BN49_1017).
Step 4: 4-(Cytidine 5'-diphospho)-2-C-methyl-D-erythritol <=> 2-Phospho-4-(cytidine 5'-diphospho)-2-C-methyl-D-erythritol. 4-(Cytidine 5'-diphospho)-2-C-methyl-D-erythritol + ATP <=> 2-Phospho-4-(cytidine 5'-diphospho)-2-C-methyl-D-erythritol + ADP (R05634, EC 2.7.1.148). Catalysed by 4-diphosphocytidyl-2-C-methyl-D-erythritol kinase: ispE (BN49_3345).
Step 5: 2-Phospho-4-(cytidine 5'-diphospho)-2-C-methyl-D-erythritol <=> 2-C-Methyl-D-erythritol 2,4-cyclodiphosphate. 2-Phospho-4-(cytidine 5'-diphospho)-2-C-methyl-D-erythritol <=> 2-C-Methyl-D-erythritol 2,4-cyclodiphosphate + CMP (R05637, EC 4.6.1.12). Catalysed by 2-C-methyl-D-erythritol 2,4-cyclodiphosphate synthase: ispF (BN49_1018).
Step 6: 2-C-Methyl-D-erythritol 2,4-cyclodiphosphate <=> 1-Hydroxy-2-methyl-2-butenyl 4-diphosphate. 2-C-Methyl-D-erythritol 2,4-cyclodiphosphate + 2 Reduced ferredoxin <=> 1-Hydroxy-2-methyl-2-butenyl 4-diphosphate + H2O + 2 Oxidized ferredoxin (R08689, EC 1.17.7.1). Catalysed by (E)-4-hydroxy-3-methylbut-2-enyl-diphosphate synthase: ispG (BN49_4054). Alternatively: 1-Hydroxy-2-methyl-2-butenyl 4-diphosphate + H2O + Oxidized flavodoxin <=> 2-C-Methyl-D-erythritol 2,4-cyclodiphosphate + Reduced flavodoxin (R10859, EC 1.17.7.3). Catalysed by (E)-4-hydroxy-3-methylbut-2-enyl-diphosphate synthase: ispG.
Step 7: 1-Hydroxy-2-methyl-2-butenyl 4-diphosphate <=> Isopentenyl diphosphate. 1-Hydroxy-2-methyl-2-butenyl 4-diphosphate + 2 Reduced ferredoxin + 2 H+ <=> Isopentenyl diphosphate + 2 Oxidized ferredoxin + H2O (R05884, EC 1.17.7.4). Catalysed by 4-hydroxy-3-methylbut-2-en-1-yl diphosphate reductase: ispH (BN49_4317).
Step 8: Isopentenyl diphosphate <=> Dimethylallyl diphosphate (R01123, EC 5.3.3.2). Catalysed by isopentenyl-diphosphate Delta-isomerase: idi (BN49_0771).

## Siroheme biosynthesis, glutamyl-tRNA => siroheme (module M00846, complete in this genome)
Step 1: L-Glutamyl-tRNA(Glu) <=> (S)-4-Amino-5-oxopentanoate. Reaction R04109 (hemA), as in step 2 of module M00121.
Step 2: (S)-4-Amino-5-oxopentanoate <=> 5-Aminolevulinate. Reaction R02272 (hemL), as in step 3 of module M00121.
Step 3: 5-Aminolevulinate <=> Porphobilinogen. Reaction R00036 (hemB, unnamed protein product), as in step 4 of module M00121.
Step 4: Porphobilinogen <=> Hydroxymethylbilane. Reaction R00084 (hemC), as in step 5 of module M00121.
Step 5: Hydroxymethylbilane <=> Uroporphyrinogen III. Reaction R03165 (hemD), as in step 6 of module M00121.
Step 6: Uroporphyrinogen III <=> Precorrin 2. 2 S-Adenosyl-L-methionine + Uroporphyrinogen III <=> 2 S-Adenosyl-L-homocysteine + Precorrin 2 (R03194, EC 2.1.1.107). Catalysed by uroporphyrin-III C-methyltransferase / precorrin-2 dehydrogenase / sirohydrochlorin ferrochelatase: cysG2 (BN49_0363), cysG1 (BN49_1011); uroporphyrin-III C-methyltransferase: hemX (BN49_4561).
Step 7: Precorrin 2 <=> Sirohydrochlorin. Precorrin 2 + NAD+ <=> Sirohydrochlorin + NADH + H+ (R03947, EC 1.3.1.76). Catalysed by uroporphyrin-III C-methyltransferase / precorrin-2 dehydrogenase / sirohydrochlorin ferrochelatase: cysG2, cysG1.
Step 8: Sirohydrochlorin <=> Siroheme. Siroheme + 2 H+ <=> Fe2+ + Sirohydrochlorin (R02864, EC 4.99.1.4). Catalysed by uroporphyrin-III C-methyltransferase / precorrin-2 dehydrogenase / sirohydrochlorin ferrochelatase: cysG2, cysG1.

## Ubiquinone biosynthesis, O2-independent, prokaryotes, chorismate (+ polyprenyl-PP) => ubiquinol (module M00989, complete in this genome)
Step 1: Chorismate <=> 4-Hydroxybenzoate. Reaction R01302 (ubiC), as in step 1 of module M00117.
Step 2: 4-Hydroxybenzoate + all-trans-Polyprenyl diphosphate <=> 4-Hydroxy-3-polyprenylbenzoate. Reaction R05000 (ubiA), as in step 2 of module M00117.
Step 3: 4-Hydroxy-3-polyprenylbenzoate <=> 2-Polyprenylphenol. Reaction R04985 (ubiD, pad1, ubiX), as in step 3 of module M00117.
Step 4: 2-Polyprenylphenol <=> 2-Polyprenyl-6-hydroxyphenol. 2-Polyprenylphenol + Prephenate + Acceptor <=> 2-Polyprenyl-6-hydroxyphenol + Phenylpyruvate + CO2 + Reduced acceptor (R13439, EC 1.97.1.15). Catalysed by 2-(all-trans-polyprenyl)phenol 6-hydroxylase (prephenate) UbiU: yhbU (BN49_0551); 2-(all-trans-polyprenyl)phenol 6-hydroxylase (prephenate) UbiV: yhbV (BN49_0550).
Step 5: 2-Polyprenyl-6-hydroxyphenol <=> 2-Polyprenyl-6-methoxyphenol. Reaction R08769 (ubiG), as in step 5 of module M00117.
Step 6: 2-Polyprenyl-6-methoxyphenol <=> 2-Methoxy-6-all-trans-polyprenyl-1,4-benzoquinol. 2-Polyprenyl-6-methoxyphenol + Prephenate + Acceptor <=> 2-Methoxy-6-all-trans-polyprenyl-1,4-benzoquinol + Phenylpyruvate + CO2 + Reduced acceptor (R13440, EC 1.97.1.15). Catalysed by 2-(all-trans-polyprenyl)phenol 6-hydroxylase (prephenate) UbiU: yhbU; 2-(all-trans-polyprenyl)phenol 6-hydroxylase (prephenate) UbiV: yhbV.
Step 7: 2-Methoxy-6-all-trans-polyprenyl-1,4-benzoquinol <=> 5-Methoxy-2-methyl-3-(all-trans-polyprenyl)benzene-1,4-diol. Reaction R09737 (ubiE), as in step 7 of module M00117.
Step 8: 5-Methoxy-2-methyl-3-(all-trans-polyprenyl)benzene-1,4-diol <=> 3-Demethylubiquinol. 5-Methoxy-2-methyl-3-(all-trans-polyprenyl)benzene-1,4-diol + Prephenate + Acceptor <=> 3-Demethylubiquinol + Phenylpyruvate + CO2 + Reduced acceptor (R13441, EC 1.97.1.15). Catalysed by 2-(all-trans-polyprenyl)phenol 6-hydroxylase (prephenate) UbiU: yhbU; 2-(all-trans-polyprenyl)phenol 6-hydroxylase (prephenate) UbiV: yhbV.
Step 9: 3-Demethylubiquinol <=> Ubiquinol. Reaction R12657 (ubiG), as in step 9 of module M00117.

## Shikimate pathway, phosphoenolpyruvate + erythrose-4P => chorismate (module M00022, complete in this genome)
Step 1: Phosphoenolpyruvate + D-Erythrose 4-phosphate <=> 2-Dehydro-3-deoxy-D-arabino-heptonate 7-phosphate. Phosphoenolpyruvate + D-Erythrose 4-phosphate + H2O <=> 2-Dehydro-3-deoxy-D-arabino-heptonate 7-phosphate + Orthophosphate (R01826, EC 2.5.1.54). Catalysed by 3-deoxy-7-phosphoheptulonate synthase: aroF (BN49_1175), unnamed protein product (BN49_1806), aroH (BN49_3270).
Step 2: 2-Dehydro-3-deoxy-D-arabino-heptonate 7-phosphate <=> 3-Dehydroquinate. 2-Dehydro-3-deoxy-D-arabino-heptonate 7-phosphate <=> 3-Dehydroquinate + Orthophosphate (R03083, EC 4.2.3.4). Catalysed by 3-dehydroquinate synthase: aroB (BN49_0357).
Step 3: 3-Dehydroquinate <=> 3-Dehydroshikimate. 3-Dehydroquinate <=> 3-Dehydroshikimate + H2O (R03084, EC 4.2.1.10). Catalysed by 3-dehydroquinate dehydratase I: aroD (BN49_4267); 3-dehydroquinate dehydratase II: aroQ (BN49_0457).
Step 4: 3-Dehydroshikimate <=> Shikimate. Shikimate + NADP+ <=> 3-Dehydroshikimate + NADPH + H+ (R02413, EC 1.1.1.25). Catalysed by shikimate dehydrogenase: aroE (BN49_0436), BN49_5032.
Step 5: Shikimate <=> Shikimate 3-phosphate. ATP + Shikimate <=> ADP + Shikimate 3-phosphate (R02412, EC 2.7.1.71). Catalysed by shikimate kinase: unnamed protein product (BN49_0356), aroL (BN49_1306).
Step 6: Shikimate 3-phosphate <=> 5-O-(1-Carboxyvinyl)-3-phosphoshikimate. Phosphoenolpyruvate + Shikimate 3-phosphate <=> Orthophosphate + 5-O-(1-Carboxyvinyl)-3-phosphoshikimate (R03460, EC 2.5.1.19). Catalysed by 3-phosphoshikimate 1-carboxyvinyltransferase: aroA (BN49_2035).
Step 7: 5-O-(1-Carboxyvinyl)-3-phosphoshikimate <=> Chorismate. 5-O-(1-Carboxyvinyl)-3-phosphoshikimate <=> Chorismate + Orthophosphate (R01714, EC 4.2.3.5). Catalysed by chorismate synthase: aroC (BN49_3936).

## Tryptophan biosynthesis, chorismate => tryptophan (module M00023, complete in this genome)
Step 1: Chorismate <=> Anthranilate. Chorismate + Ammonia <=> Anthranilate + Pyruvate + H2O (R00985, EC 4.1.3.27). Catalysed by anthranilate synthase component I: trpE (BN49_2398); anthranilate synthase/phosphoribosyltransferase: unnamed protein product (BN49_2397). Alternatively: Chorismate + L-Glutamine <=> Anthranilate + Pyruvate + L-Glutamate (R00986, EC 4.1.3.27). Catalysed by anthranilate synthase component I: trpE; anthranilate synthase/phosphoribosyltransferase: unnamed protein product.
Step 2: Anthranilate <=> N-(5-Phospho-D-ribosyl)anthranilate. N-(5-Phospho-D-ribosyl)anthranilate + Diphosphate <=> Anthranilate + 5-Phospho-alpha-D-ribose 1-diphosphate (R01073, EC 2.4.2.18). Catalysed by anthranilate synthase/phosphoribosyltransferase: unnamed protein product.
Step 3: N-(5-Phospho-D-ribosyl)anthranilate <=> 1-(2-Carboxyphenylamino)-1-deoxy-D-ribulose 5-phosphate (R03509, EC 5.3.1.24). Catalysed by indole-3-glycerol phosphate synthase / phosphoribosylanthranilate isomerase: unnamed protein product (BN49_2396).
Step 4: 1-(2-Carboxyphenylamino)-1-deoxy-D-ribulose 5-phosphate <=> Indoleglycerol phosphate. 1-(2-Carboxyphenylamino)-1-deoxy-D-ribulose 5-phosphate <=> Indoleglycerol phosphate + CO2 + H2O (R03508, EC 4.1.1.48). Catalysed by indole-3-glycerol phosphate synthase / phosphoribosylanthranilate isomerase: unnamed protein product.
Step 5: Indoleglycerol phosphate <=> L-Tryptophan. L-Serine + Indoleglycerol phosphate <=> L-Tryptophan + D-Glyceraldehyde 3-phosphate + H2O (R02722, EC 4.2.1.20). Catalysed by tryptophan synthase alpha chain: trpA (BN49_2394); tryptophan synthase beta chain: trpB (BN49_2395).

## Glyoxylate cycle (module M00012, complete in this genome)
Step 1: Acetyl-CoA + Oxaloacetate <=> Citrate. Citrate + CoA <=> Acetyl-CoA + H2O + Oxaloacetate (R00351, EC 2.3.3.1). Catalysed by citrate synthase: unnamed protein product (BN49_1530), cisY (BN49_1783).
Step 2: Citrate <=> cis-Aconitate. Citrate <=> cis-Aconitate + H2O (R01325, EC 4.2.1.3). Catalysed by aconitate hydratase: acnA (BN49_2411), unnamed protein product (BN49_4518), unnamed protein product (BN49_4520); aconitate hydratase 2 / 2-methylisocitrate dehydratase: acnB2 (BN49_4216), acnB (BN49_4522).
Step 3: cis-Aconitate <=> Isocitrate. Isocitrate <=> cis-Aconitate + H2O (R01900, EC 4.2.1.3). Catalysed by aconitate hydratase: acnA, unnamed protein product; aconitate hydratase 2 / 2-methylisocitrate dehydratase: acnB2, acnB.
Step 4: Isocitrate <=> Glyoxylate. Isocitrate <=> Succinate + Glyoxylate (R00479, EC 4.1.3.1). Catalysed by isocitrate/methylisocitrate lyase: aceA (BN49_5037).
Step 5: Acetyl-CoA + Glyoxylate <=> (S)-Malate. (S)-Malate + CoA <=> Acetyl-CoA + H2O + Glyoxylate (R00472, EC 2.3.3.9). Catalysed by malate synthase: unnamed protein product (BN49_5038).
Step 6: (S)-Malate <=> Oxaloacetate. (S)-Malate + NAD+ <=> Oxaloacetate + NADH + H+ (R00342, EC 1.1.1.37). Catalysed by malate dehydrogenase: mdh (BN49_0476).

## Threonine biosynthesis, aspartate => homoserine => threonine (module M00018, complete in this genome)
Step 1: L-Aspartate <=> 4-Phospho-L-aspartate. ATP + L-Aspartate <=> ADP + 4-Phospho-L-aspartate (R00480, EC 2.7.2.4). Catalysed by aspartate kinase: lysC (BN49_5021); bifunctional aspartokinase / homoserine dehydrogenase 1: thrA (BN49_4338); bifunctional aspartokinase / homoserine dehydrogenase 2: metL (BN49_4623).
Step 2: 4-Phospho-L-aspartate <=> L-Aspartate 4-semialdehyde. L-Aspartate 4-semialdehyde + Orthophosphate + NADP+ <=> 4-Phospho-L-aspartate + NADPH + H+ (R02291, EC 1.2.1.11). Catalysed by aspartate-semialdehyde dehydrogenase: asd (BN49_0317), asd2 (BN49_2862).
Step 3: L-Aspartate 4-semialdehyde <=> L-Homoserine. L-Homoserine + NAD+ <=> L-Aspartate 4-semialdehyde + NADH + H+ (R01773, EC 1.1.1.3). Catalysed by bifunctional aspartokinase / homoserine dehydrogenase 1: thrA; bifunctional aspartokinase / homoserine dehydrogenase 2: metL. Alternatively: L-Homoserine + NADP+ <=> L-Aspartate 4-semialdehyde + NADPH + H+ (R01775, EC 1.1.1.3). Catalysed by bifunctional aspartokinase / homoserine dehydrogenase 1: thrA; bifunctional aspartokinase / homoserine dehydrogenase 2: metL.
Step 4: L-Homoserine <=> O-Phospho-L-homoserine. ATP + L-Homoserine <=> ADP + O-Phospho-L-homoserine (R01771, EC 2.7.1.39). Catalysed by homoserine kinase: thrB (BN49_4337).
Step 5: O-Phospho-L-homoserine <=> L-Threonine. O-Phospho-L-homoserine + H2O <=> L-Threonine + Orthophosphate (R01466, EC 4.2.3.1). Catalysed by threonine synthase: thrC (BN49_4336).

## Pantothenate biosynthesis, valine/L-aspartate => pantothenate (module M00119, complete in this genome)
Step 1: L-Valine <=> 3-Methyl-2-oxobutanoic acid. Reaction R01214 (ilvE), as in step 5 of module M00019.
Step 2: 3-Methyl-2-oxobutanoic acid <=> 2-Dehydropantoate. 5,10-Methylenetetrahydrofolate + 3-Methyl-2-oxobutanoic acid + H2O <=> Tetrahydrofolate + 2-Dehydropantoate (R01226, EC 2.1.2.11). Catalysed by 3-methyl-2-oxobutanoate hydroxymethyltransferase: panB (BN49_4199).
Step 3: 2-Dehydropantoate <=> (R)-Pantoate. (R)-Pantoate + NADP+ <=> 2-Dehydropantoate + NADPH + H+ (R02472, EC 1.1.1.169). Catalysed by 2-dehydropantoate 2-reductase: panE (BN49_1352), unnamed protein product (BN49_2516), panE2 (BN49_3647).
Step 4: New starting compound: L-Aspartate <=> beta-Alanine. L-Aspartate <=> beta-Alanine + CO2 (R00489, EC 4.1.1.11). Catalysed by aspartate 1-decarboxylase: panD (BN49_4201).
Step 5: (R)-Pantoate + beta-Alanine <=> Pantothenate. ATP + (R)-Pantoate + beta-Alanine <=> AMP + Diphosphate + Pantothenate (R02473, EC 6.3.2.1). Catalysed by pantoate--beta-alanine ligase: panC (BN49_4200).

## Leucine biosynthesis, 2-oxoisovalerate => 2-oxoisocaproate (module M00432, complete in this genome)
Step 1: 3-Methyl-2-oxobutanoic acid + Acetyl-CoA <=> alpha-Isopropylmalate. alpha-Isopropylmalate + CoA <=> Acetyl-CoA + 3-Methyl-2-oxobutanoic acid + H2O (R01213, EC 2.3.3.13). Catalysed by 2-isopropylmalate synthase: leuA (BN49_1107), leuA2 (BN49_4260).
Step 2: alpha-Isopropylmalate <=> (2R,3S)-3-Isopropylmalate. alpha-Isopropylmalate <=> 2-Isopropylmaleate + H2O (R03968, EC 4.2.1.33). Catalysed by 3-isopropylmalate/(R)-2-methylmalate dehydratase large subunit: leuC (BN49_4262); 3-isopropylmalate/(R)-2-methylmalate dehydratase small subunit: leuD (BN49_4263). Then: (2R,3S)-3-Isopropylmalate <=> 2-Isopropylmaleate + H2O (R04001, EC 4.2.1.33). Catalysed by 3-isopropylmalate/(R)-2-methylmalate dehydratase large subunit: leuC; 3-isopropylmalate/(R)-2-methylmalate dehydratase small subunit: leuD.
Step 3: (2R,3S)-3-Isopropylmalate => 4-Methyl-2-oxopentanoate. (2R,3S)-3-Isopropylmalate + NAD+ <=> (2S)-2-Isopropyl-3-oxosuccinate + NADH + H+ (R04426, EC 1.1.1.85). Catalysed by 3-isopropylmalate dehydrogenase: leuB (BN49_4261). Then: 4-Methyl-2-oxopentanoate + CO2 <=> (2S)-2-Isopropyl-3-oxosuccinate (R01652). Non-enzymatic.

## Aerobactin biosynthesis, lysine => aerobactin (module M00918, complete in this genome)
Step 1: L-Lysine <=> N6-Hydroxy-L-lysine. L-Lysine + Oxygen + NADPH + H+ <=> N6-Hydroxy-L-lysine + NADP+ + H2O (R00448, EC 1.14.13.59). Catalysed by lysine N6-hydroxylase: iucD (BN49_pII0065).
